One subsystem of ST32133_grampos_2022gapclosed (jeremymchacon/comets_protocols), a genome-scale metabolic model of an organism or community that the file does not name: 4 reactions and 14 genes.
The model file names no subsystems; reactions are grouped by the subsystem or pathway that their identifiers have in BiGG, VMH, KEGG or MetaCyc, so a group may be only a fragment of its pathway.

1. L-arginine transport via ABC system, EC 3.6.3.21
   ATP [cytosol] + H2O [cytosol] + L-Arginine [extracellular space] => ADP [cytosol] + L-Arginine [cytosol] + H+ [cytosol] + Phosphate [cytosol]
   Genes: G_ST2676248449 or ST2676256298 or (G_ST2676249551 and ST2676249685 and ST2676253563)

2. L-lysine transport via ABC system, EC 3.6.3.21
   ATP [cytosol] + H2O [cytosol] + L-Lysine [extracellular space] => ADP [cytosol] + H+ [cytosol] + L-Lysine [cytosol] + Phosphate [cytosol]
   Genes: ST2676248449

3. Raffinose transport via ABC system (import)
   ATP [cytosol] + H2O [cytosol] + Raffinose [extracellular space] => ADP [cytosol] + H+ [cytosol] + Phosphate [cytosol] + Raffinose [cytosol]
   Genes: G_ST2676250020 and ST2676250021

4. L-threonine transport via ABC system
   ATP [cytosol] + H2O [cytosol] + L-Threonine [extracellular space] => ADP [cytosol] + H+ [cytosol] + Phosphate [cytosol] + L-Threonine [cytosol]
   Genes: (G_ST2676249760 and ST2676249762 and ST2676254026) or (G_ST2676249762 and ST2676249763 and ST2676255566)

Genes: G_ST2676248449, ST2676256298, G_ST2676249551, ST2676249685, ST2676253563, ST2676248449, G_ST2676250020, ST2676250021, G_ST2676249760, ST2676249762, ST2676254026, G_ST2676249762, ST2676249763, ST2676255566

Subsystem: ATP-driven transport